# Cardiolipin Biosynthesis CL(14:0/a-17:0/a-25:0/a-25:0) (PW204521)

Organism: Homo sapiens
Category: Metabolic

## Description
Cardiolipin (CL) is an important component of the inner mitochondrial membrane where it constitutes about 20% of the total lipid composition. It is essential for the optimal function of numerous enzymes that are involved in mitochondrial energy metabolism (Wikipedia). Cardiolipin biosynthesis occurs mainly in the mitochondria, but there also exists an alternative synthesis route for CDP-diacylglycerol that takes place in the endoplasmic reticulum. This second route may supplement this pathway. All membrane-localized enzymes are coloured dark green in the image. First, dihydroxyacetone phosphate (or glycerone phosphate) from glycolysis is used by the cytosolic enzyme glycerol-3-phosphate dehydrogenase [NAD(+)] to synthesize sn-glycerol 3-phosphate. Second, the mitochondrial outer membrane enzyme glycerol-3-phosphate acyltransferase esterifies an acyl-group to the sn-1 position of sn-glycerol 3-phosphate to form 1-acyl-sn-glycerol 3-phosphate (lysophosphatidic acid or LPA). Third, the enzyme 1-acyl-sn-glycerol-3-phosphate acyltransferase converts LPA into phosphatidic acid (PA or 1,2-diacyl-sn-glycerol 3-phosphate) by esterifying an acyl-group to the sn-2 position of the glycerol backbone. PA is then transferred to the inner mitochondrial membrane to continue cardiolipin synthesis. Fourth, magnesium-dependent phosphatidate cytidylyltransferase catalyzes the conversion of PA into CDP-diacylglycerol. Fifth, CDP-diacylglycerol--glycerol-3-phosphate 3-phosphatidyltransferase synthesizes phosphatidylglycerophosphate (PGP). Sixth, phosphatidylglycerophosphatase and protein-tyrosine phosphatase dephosphorylates PGP to form phosphatidylglycerol (PG). Last, cardiolipin synthase catalyzes the synthesis of cardiolipin by transferring a phosphatidyl group from a second CDP-diacylglycerol to PG. It requires a divalent metal cation cofactor.

## Proteins
Glycerol-3-phosphate dehydrogenase [NAD(+)], cytoplasmic (GPD1, P21695); 1-Acyl-sn-glycerol-3-phosphate acyltransferase epsilon (AGPAT5, Q9NUQ2); Phosphatidate cytidylyltransferase 2 (CDS2, O95674); CDP-diacylglycerol--glycerol-3-phosphate 3-phosphatidyltransferase, mitochondrial (PGS1, Q32NB8); Phosphatidylglycerophosphatase and protein-tyrosine phosphatase 1 (PTPMT1, Q8WUK0); Cardiolipin synthase (CRLS1, Q9UJA2); Glycerol-3-phosphate acyltransferase

## Genes in the diagram
GPAM

## Metabolites
Anteisoheptadecanoyl-CoA; CDP-DG(a-25:0/a-25:0); Coenzyme A; Cytidine monophosphate; Cytidine triphosphate; Dihydroxyacetone phosphate; Glycerol 3-phosphate; Hydrogen Ion; LysoPA(14:0/0:0); NAD; NADH; PG(16:0/16:0); Phosphate; Pyrophosphate; Tetradecanoyl-CoA ; Water

## Reactions among these elements
1. Dihydroxyacetone phosphate + NADH => Glycerol 3-phosphate + NAD; catalysed by Glycerol-3-phosphate dehydrogenase [NAD(+)], cytoplasmic (GPD1)
2. Tetradecanoyl-CoA  + Glycerol 3-phosphate => Coenzyme A + LysoPA(14:0/0:0); catalysed by Glycerol-3-phosphate acyltransferase (GPAM), glycerol-3-phosphate acyltransferase

## References
PMID 16678169, PMID 21173190, PMID 22409430, PMID 16460752